Organism: Saccharomyces cerevisiae
Category: Metabolic

Description
The biosynthesis of cardiolipin (CL) begins in the endoplasmic reticulum. Glycerone phosphate interacts with an NADPH resulting in the release of NADP and glycerol 3-phosphate. Glycerol 3-phosphate reacts with glycerol-3-phosphate O-acyltransferase resulting in the release of 1-acyl-sn-glycerol 3-phosphate (lysophosphatidic acid or LysoPA). The resulting compound reacts with an acyl-CoA via lysophosphatidate acyltransferase, resulting in the release of a phosphatidic acid (PA or 1,2-diacyl-sn-glycerol 3-phosphate). Phosphatidic acid is transported to the mitochondrial outer membrane. Once in, it gets transported into the mitochondrial inner membrane. The phosphatidic acid reacts with cytidine triphosphate through a phosphatidate cytidyltransferase resulting in the release of a CDP-diacylglycerol (CDP-DG). The resulting compound reacts with a glycerol 3-phosphate through a CDP-diacylglycerol-glycerol-3-phosphate 3-phosphatidyltransferase resulting in the release of cytidine monophosphate and phosphatidylglycerophosphate (PGP). PGP reacts with phosphatidylglycerophosphatase GEP4 resulting in the release of phosphatidylglycerol (PG). PG reacts with a CDP-DG through a cardiolipin synthase resulting in the release of CL and cytidine monophosphate. Cardiolipin remodelling begins with the removal of an acyl chain to form 1-monolysocardiolipin (1-MLCL) via the lipase Cld1p. This is followed by the enzyme Taz1p transferring an acyl chain from a phospholipid (e.g. phosphatidylcholine) to reform cardiolipin.

Steps
1. Hydrogen Ion + Glycerone phosphate + NADPH => NADP + Glycerol 3-phosphate
2. (2E)-Hexadecenoyl-CoA + Glycerol 3-phosphate => Coenzyme A + 1-palmitoylglycerol 3-phosphate; enzyme: Glycerol-3-phosphate O-acyltransferase (GPT2, SCT1)
3. Palmityl-CoA + 1-palmitoylglycerol 3-phosphate => Coenzyme A + PA(15:0/15:1(11Z)); enzyme: oleoyl-CoA: lysophosphatidate acyltransferase (LOA1, ALE1, TGL4, SLC1, TGL5)
4. Transport: PA(15:0/15:1(11Z)) [Mitochondrial Outer Membrane] => PA(15:0/15:1(11Z)) [Inner Membrane]; transporter: Ups1/Mdm35p heterodimer (UPS1, MDM35)
5. Transport: PA(15:0/15:1(11Z)) [Endoplasmic Reticulum] => PA(15:0/15:1(11Z)) [Mitochondrial Outer Membrane]; transporter: ERMES COMPLEX (MMM1, MDM12, MDM10, MDM34)
6. PA(15:0/15:1(11Z)) + Cytidine triphosphate + Hydrogen Ion => CDP-DG(15:0/15:1(11Z)) + Pyrophosphate; enzyme: Phosphatidate cytidylyltransferase (CDS1, TAM41); EC 2.7.7.41
7. CDP-DG(15:0/15:1(11Z)) + Glycerol 3-phosphate => Cytidine monophosphate + Hydrogen Ion + PGP(15:0/15:1(11Z)); enzyme: CDP-diacylglycerol--glycerol-3-phosphate 3-phosphatidyltransferase (PGS1); EC 2.7.8.5
8. Water + PGP(15:0/15:1(11Z)) => PG(15:0/15:1(11Z)) + Phosphate; enzyme: Phosphatidylglycerophosphatase GEP4, mitochondrial (GEP4); EC 3.1.3.27
9. PG(15:0/15:1(11Z)) + CDP-DG(16:1(11Z)/26:0) => Cytidine monophosphate + Hydrogen Ion + CL(15:0/15:1(11Z)/16:1(11Z)/26:0); enzyme: Cardiolipin synthase (CMP-forming) (CRD1); EC 2.7.8.41
10. CL(15:0/15:1(11Z)/16:1(11Z)/26:0) => CL(15:0/15:1(11Z)/16:1(11Z)/26:0) (the change is not specified)
11. CL(15:0/15:1(11Z)/16:1(11Z)/26:0) => 1-MLCL(0:0/16:0/16:0/16:0); enzyme: lipase Cldp1 (CENPK1137D_3078)
12. 1-MLCL(0:0/16:0/16:0/16:0) => 2-MLCL(16:0/16:0/16:0/0:0)
13. 2-MLCL(16:0/16:0/16:0/0:0) => 2-MLCL(16:0/16:0/16:0/0:0) (the change is not specified)
14. 2-MLCL(16:0/16:0/16:0/0:0) => CL(15:0/15:1(11Z)/16:1(11Z)/26:0); enzyme: transacylase Taz1p (CENPK1137D_1833)

Proteins
Glycerol-3-phosphate O-acyltransferase 2 (GPT2, P36148); Glycerol-3-phosphate O-acyltransferase 1 (SCT1, P32784); acyl-CoA:lyso-phospholipid acyltransferase (ALE1, Q08548); Probable 1-acyl-sn-glycerol-3-phosphate acyltransferase (SLC1, P33333); Lipase 4 (TGL4, P36165); Lysophosphatidic acid:oleoyl-CoA acyltransferase 1 (LOA1, Q06508); Lipase 5 (TGL5, Q12043); CDP-diacylglycerol--glycerol-3-phosphate 3-phosphatidyltransferase (PGS1, P25578); Phosphatidate cytidylyltransferase, mitochondrial (TAM41, P53230); Phosphatidylglycerophosphatase GEP4, mitochondrial (GEP4, P38812); Protein UPS1, mitochondrial (UPS1, Q05776); Mitochondrial distribution and morphology protein 34 (MDM34, P53083); Phosphatidate cytidylyltransferase (CDS1, P38221); Mitochondrial distribution and morphology protein 35 (MDM35, O60200); Maintenance of mitochondrial morphology protein 1 (MMM1, P41800); Mitochondrial distribution and morphology protein 10 (MDM10, P18409); Mitochondrial distribution and morphology protein 12 (MDM12, Q92328); Cardiolipin synthase (CMP-forming) (CRD1, Q07560); lipase Cldp1 (CENPK1137D_3078, N1P9W4); transacylase Taz1p (CENPK1137D_1833, N1NWI7)

Metabolites
(2E)-Hexadecenoyl-CoA; 1-MLCL(0:0/16:0/16:0/16:0); 1-palmitoylglycerol 3-phosphate; 2-MLCL(16:0/16:0/16:0/0:0); CDP-DG(15:0/15:1(11Z)); CDP-DG(16:1(11Z)/26:0); CL(15:0/15:1(11Z)/16:1(11Z)/26:0); Coenzyme A; Cytidine monophosphate; Cytidine triphosphate; Glycerol 3-phosphate; Glycerone phosphate; Hydrogen Ion; NADP; NADPH; PA(15:0/15:1(11Z)); PG(15:0/15:1(11Z)); PGP(15:0/15:1(11Z)); Palmityl-CoA; Phosphate; Pyrophosphate; Water

Pathway: Cardiolipin Biosynthesis CL(15:0/15:1(11Z)/16:1(11Z)/26:0) (SMP0010685, PW011543)